# Cardiolipin Biosynthesis CL(i-14:0/19:0/20:0/i-20:0) (PW247425)

Organism: Homo sapiens
Category: Metabolic

## Description
Cardiolipin (CL) is an important component of the inner mitochondrial membrane where it constitutes about 20% of the total lipid composition. It is essential for the optimal function of numerous enzymes that are involved in mitochondrial energy metabolism (Wikipedia). Cardiolipin biosynthesis occurs mainly in the mitochondria, but there also exists an alternative synthesis route for CDP-diacylglycerol that takes place in the endoplasmic reticulum. This second route may supplement this pathway. All membrane-localized enzymes are coloured dark green in the image. First, dihydroxyacetone phosphate (or glycerone phosphate) from glycolysis is used by the cytosolic enzyme glycerol-3-phosphate dehydrogenase [NAD(+)] to synthesize sn-glycerol 3-phosphate. Second, the mitochondrial outer membrane enzyme glycerol-3-phosphate acyltransferase esterifies an acyl-group to the sn-1 position of sn-glycerol 3-phosphate to form 1-acyl-sn-glycerol 3-phosphate (lysophosphatidic acid or LPA). Third, the enzyme 1-acyl-sn-glycerol-3-phosphate acyltransferase converts LPA into phosphatidic acid (PA or 1,2-diacyl-sn-glycerol 3-phosphate) by esterifying an acyl-group to the sn-2 position of the glycerol backbone. PA is then transferred to the inner mitochondrial membrane to continue cardiolipin synthesis. Fourth, magnesium-dependent phosphatidate cytidylyltransferase catalyzes the conversion of PA into CDP-diacylglycerol. Fifth, CDP-diacylglycerol--glycerol-3-phosphate 3-phosphatidyltransferase synthesizes phosphatidylglycerophosphate (PGP). Sixth, phosphatidylglycerophosphatase and protein-tyrosine phosphatase dephosphorylates PGP to form phosphatidylglycerol (PG). Last, cardiolipin synthase catalyzes the synthesis of cardiolipin by transferring a phosphatidyl group from a second CDP-diacylglycerol to PG. It requires a divalent metal cation cofactor.

## Reactions among these elements
1. Dihydroxyacetone phosphate + NADH => Glycerol 3-phosphate + NAD; enzyme: Glycerol-3-phosphate dehydrogenase [NAD(+)], cytoplasmic (GPD1)
2. Isotetradecanoyl-CoA + Glycerol 3-phosphate => Coenzyme A + LysoPA(i-14:0/0:0); enzyme: Glycerol-3-phosphate acyltransferase (GPAM)

## Proteins
Glycerol-3-phosphate dehydrogenase [NAD(+)], cytoplasmic (GPD1, P21695); 1-Acyl-sn-glycerol-3-phosphate acyltransferase epsilon (AGPAT5, Q9NUQ2); Phosphatidate cytidylyltransferase 2 (CDS2, O95674); CDP-diacylglycerol--glycerol-3-phosphate 3-phosphatidyltransferase, mitochondrial (PGS1, Q32NB8); Phosphatidylglycerophosphatase and protein-tyrosine phosphatase 1 (PTPMT1, Q8WUK0); Cardiolipin synthase (CRLS1, Q9UJA2); Glycerol-3-phosphate acyltransferase

## Genes in the diagram
GPAM

## Metabolites
Coenzyme A; Cytidine monophosphate; Cytidine triphosphate; Dihydroxyacetone phosphate; Glycerol 3-phosphate; Hydrogen Ion; Isotetradecanoyl-CoA; LysoPA(i-14:0/0:0); NAD; NADH; Nonadecanoyl-CoA; PG(16:0/16:0); Phosphate; Pyrophosphate; Water

## References
PMID 16678169, PMID 21173190, PMID 22409430, PMID 18238778, PMID 16460752